One subsystem of KBase model GCF_000007905.1, a genome-scale metabolic model of Helicobacter hepaticus ATCC 51449: 5 reactions and 5 genes.
The model file names no subsystems; reactions are grouped by the subsystem or pathway that their identifiers have in BiGG, VMH, KEGG or MetaCyc, so a group may be only a fragment of its pathway.

- Glyceraldehyde3-phosphate + Sedoheptulose7-phosphate <=> D-fructose-6-phosphate + D-Erythrose4-phosphate in the cytosol. sedoheptulose-7-phosphate:D-glyceraldehyde-3-phosphate glyceronetransferase (EC 2.2.1.2), encoded by HH_RS05525.
- Glyceraldehyde3-phosphate + Sedoheptulose7-phosphate <=> ribose-5-phosphate + D-Xylulose5-phosphate in the cytosol. Sedoheptulose-7-phosphate:D-glyceraldehyde-3-phosphate glycolaldehyde transferase (EC 2.2.1.1), encoded by HH_RS00135.
- ribose-5-phosphate <=> D-Ribulose5-phosphate in the cytosol. D-ribose-5-phosphate aldose-ketose-isomerase (EC 5.3.1.6), encoded by HH_RS06615.
- D-Ribulose5-phosphate <=> D-Xylulose5-phosphate in the cytosol. D-Ribulose-5-phosphate 3-epimerase (EC 5.1.3.1), encoded by HH_RS06505.
- ATP + ribose-5-phosphate <=> AMP + H+ + PRPP in the cytosol. ATP:D-ribose-5-phosphate diphosphotransferase (EC 2.7.6.1), encoded by HH_RS07455.

Genes: HH_RS06615, HH_RS06505, HH_RS05525, HH_RS07455, HH_RS00135

Subsystem: Pentose phosphate pathway